Transport, Outer Membrane in an organism or community that the file does not name
Subsystem of SRR9274667.asm1 (Gibbons-Lab/2021_microbiome_course_data), a genome-scale metabolic model of an organism or community that the file does not name. It holds 40 reactions and 8 genes.
The model file names no subsystems; reactions are grouped by the subsystem or pathway that their identifiers have in BiGG, VMH, KEGG or MetaCyc, so a group may be only a fragment of its pathway.

reaction | equation | compartment | EC | gene rule | PMID
2 5 diketo D gluconate transport via diffusion  extracellular to periplasm | 2,5-diketo-D-gluconate [extracellular space] <=> 2,5-diketo-D-gluconate [periplasm] | several | - | - | -
Ketogluconate transport via diffusion  extracellular to periplasm | 2-Dehydro-D-gluconate [extracellular space] <=> 2-Dehydro-D-gluconate [periplasm] | several | - | - | -
3-methylbutanoic acid transport via diffusion (extracellular to periplasm) | 3-Methylbutanoic acid [extracellular space] <=> 3-Methylbutanoic acid [periplasm] | several | - | - | -
4 Oxopentanoate transport via diffusion | 4 Oxopentanoate [extracellular space] <=> 4 Oxopentanoate [periplasm] | several | - | - | -
Ampicilin transport  extracellular | Ampicillin [extracellular space] <=> Ampicillin [periplasm] | several | - | - | -
L Carnosine transport via diffusion  extracellular to periplasm | L-Carnosine [extracellular space] <=> L-Carnosine [periplasm] | several | - | - | -
Chloramphenicol transport via TolC system | Chloramphenicol [periplasm] + H+ [periplasm] => Chloramphenicol [extracellular space] + H+ [cytosol] | several | - | k141_353_6 or (k141_288_129 and k141_94_51) or (k141_288_129 and k141_577_53 and k141_94_50) | -
Co transport via diffusion (extracellular to periplasm) | Carbon monoxide [extracellular space] <=> Carbon monoxide [periplasm] | several | - | none (spontaneous) | -
Doxorubicin transport via TolC system | Doxorubicin [periplasm] + H+ [periplasm] => Doxorubicin [extracellular space] + H+ [cytosol] | several | - | k141_288_129 and k141_94_51 | -
Ferric-dicitrate transport via ton system (extracellular) | Fe(III)dicitrate [extracellular space] + H+ [periplasm] => Fe(III)dicitrate [periplasm] + H+ [cytosol] | several | - | k141_83_35 | -
Fe-enterobactin transport via ton system (extracellular) | Fe-enterobactin [extracellular space] + H+ [periplasm] => Fe-enterobactin [periplasm] + H+ [cytosol] | several | - | k141_488_99 | -
Fusidic acid transport via TolC system | Fusidic acid [periplasm] + H+ [periplasm] => Fusidic acid [extracellular space] + H+ [cytosol] | several | - | k141_288_129 and k141_94_51 | -
Bicarbonate transport via diffusion (extracellular to periplasm) | Bicarbonate [extracellular space] <=> Bicarbonate [periplasm] | several | - | - | -
Heptanoate transport via diffusion  extracellular to periplasm | Heptanoate [extracellular space] => Heptanoate [periplasm] | several | - | - | -
Maltohexaose transport via diffusion (extracellular to periplasm) irreversible | Maltohexaose [extracellular space] => Maltohexaose [periplasm] | several | - | - | -
MaltoseMaltotriose transport via diffusion (extracellular to periplasm) irreversible | Maltose [extracellular space] => Maltose [periplasm] | several | - | - | -
1-O-methyl-Beta-D-glucuronate via diffusion (extracellular) | 1-O-methyl-Beta-D-glucuronate [extracellular space] <=> 1-O-methyl-Beta-D-glucuronate [periplasm] | several | - | - | -
M xylene  outer membrane porin transport | M-Xylene [extracellular space] <=> M-Xylene [periplasm] | several | - | - | -
Nitrogen exchange, diffusion (extra-organism to periplasm) | Nitrogen [extracellular space] <=> Nitrogen [periplasm] | several | - | - | -
7 Phenylheptanoic acid transport via diffusion  extracellular to periplasm | 7 Phenylheptanoic acid [extracellular space] => 7 Phenylheptanoic acid [periplasm] | several | - | - | -
6 Phenylhexanoic transport via diffusion  extracellular to periplasm | 6 Phenylhexanoic acid [extracellular space] => 6 Phenylhexanoic acid [periplasm] | several | - | - | -
8 Phenyloctanoic acid transport via diffusion  extracellular to periplasm | 8 Phenyloctanoic acid [extracellular space] => 8 Phenyloctanoic acid [periplasm] | several | - | - | -
5 Phenylvaleric acid transport via diffusion  extracellular to periplasm | 5 phenylvaleric acid [extracellular space] => 5 phenylvaleric acid [periplasm] | several | - | - | -
Pentanoate transport via diffusion (extracellular to periplasm) | Pentanoate [extracellular space] <=> Pentanoate [periplasm] | several | - | - | -
P xylene  outer membrane porin transport | P-methyltoluene [extracellular space] <=> P-methyltoluene [periplasm] | several | - | - | -
R 3 Hydroxy acid transport diffusion C50  extracellular to periplasm | 3 Hydroxypentanoic acid [periplasm] <=> 3 Hydroxypentanoic acid [extracellular space] | several | - | - | -
R 3 Hydroxy acid transport diffusion C70  extracellular to periplasm | 3 hydroxyheptanoic acid [periplasm] <=> 3 hydroxyheptanoic acid [extracellular space] | several | - | - | -
R 3 Hydroxyphenyl acid transport diffusion C50  extracellularperiplasm | 3 Hydroxy 5 phenylpentanoic acic [periplasm] <=> 3 Hydroxy 5 phenylpentanoic acic [extracellular space] | several | - | - | -
R 3 Hydroxyphenyl acid transport diffusion C60  extracellularperiplasm | 3 Hydroxy 6 phenylhexanoic acid [periplasm] <=> 3 Hydroxy 6 phenylhexanoic acid [extracellular space] | several | - | - | -
R 3 Hydroxyphenyl acid transport diffusion C70  extracellularperiplasm | 3 Hydroxy 7 phenylheptanoic acid [periplasm] <=> 3 Hydroxy 7 phenylheptanoic acid [extracellular space] | several | - | - | -
R 3 Hydroxyphenyl acid transport diffusion C80  extracellularperiplasm | 3 Hydroxy 8 phenyloctanoic acid [periplasm] <=> 3 Hydroxy 8 phenyloctanoic acid [extracellular space] | several | - | - | -
Salmochelin S4 Fe III transport via ton system extracellular | H+ [periplasm] + Salmochelin-S4-Fe-III [extracellular space] => H+ [cytosol] + Salmochelin-S4-Fe-III [periplasm] | several | - | k141_347_73 or k141_83_35 | -
Siroheme ton dependend transport system  extracellular to periplasm | H+ [periplasm] + Siroheme [extracellular space] => H+ [cytosol] + Siroheme [periplasm] | several | - | k141_488_99 | -
Trinitrotoluene transport via diffusion  extracellular to periplasm  irreversible | 2 4 6 Trinitrotoluene [extracellular space] => 2 4 6 Trinitrotoluene [periplasm] | several | - | - | -
Toluene  outer membrane porin transport | Toluene [extracellular space] <=> Toluene [periplasm] | several | - | - | -
Tetracycline transport via TolC system | H+ [periplasm] + Tetracycline [periplasm] => H+ [cytosol] + Tetracycline [extracellular space] | several | - | k141_353_6 or (k141_288_129 and k141_94_51) or (k141_288_129 and k141_577_53 and k141_94_50) | -
Novobiocin transport via diffusion (extracellular to periplasm) | Novobiocin [extracellular space] <=> Novobiocin [periplasm] | several | - | none (spontaneous) | -
Novobiocin transport via TolC system | H+ [periplasm] + Novobiocin [periplasm] => H+ [cytosol] + Novobiocin [extracellular space] | several | - | k141_288_129 and k141_94_51 | -
Protoheme transport irreversible out via diffusion (periplasm to extracellular) | Protoheme [periplasm] => Protoheme [extracellular space] | several | - | - | -
Heme ton dependend transport system  extracellular to periplasm | H+ [periplasm] + Protoheme [extracellular space] => H+ [cytosol] + Protoheme [periplasm] | several | - | k141_488_99 | -

Genes: k141_353_6, k141_288_129, k141_94_51, k141_577_53, k141_94_50, k141_83_35, k141_488_99, k141_347_73